A KEGG organism pathway
Organism: Pseudoalteromonas sp. Xi13 (Prokaryotes > Bacteria > other Gammaproteobacteria > Pseudoalteromonas)
Projected from a reference pathway through KEGG orthologs, so not all of it need apply to this organism.
Only part of this genome's gene assignments is listed here.

Reactions
* Leukotriene A4 => Leukotriene B4. Leukotriene A4 + H2O <=> Leukotriene B4 (R03057, EC 3.3.2.6). Catalysed by leukotriene-A4 hydrolase: EJ103_15945.

Name of this pathway: Arachidonic acid metabolism - Pseudoalteromonas sp. Xi13
KEGG pathway pxsi00590
Class: Metabolism > Lipid metabolism
